Pyruvate metabolism in Mycoplasma genitalium M2321
Subsystem of Path2Models BMID000000142313, a genome-scale metabolic model of Mycoplasma genitalium M2321. It holds 15 reactions and 8 genes.
The model assigns no subsystems; reactions are grouped by the KEGG pathway of their KEGG reaction, so a group may be only a fragment of its pathway. Arrows are two-way because the pipeline did not curate directions.

1. acetyl-CoA:phosphate acetyltransferase (MNXR4502_i), EC 2.3.1.8
   CoA + acetyl phosphate(2-) ⇌ acetyl-CoA(4-) + phosphate  (intracellular)
   Genes: CM9_01790

2. acetyl-CoA:enzyme N6-(dihydrolipoyl)lysine S-acetyltransferase (MNXR15075_i), EC 2.3.1.12
   dihydrolipoylprotein + acetyl-CoA(4-) ⇌ CoA + [Dihydrolipoyllysine-residue acetyltransferase] S-acetyldihydrolipoyllysine  (intracellular)
   Genes: CM9_01620 or CM9_01615 or CM9_01625 or CM9_01630

3. R03270 (MNXR59470_i), EC 1.2.4.1
   H(+) + [Dihydrolipoyllysine-residue acetyltransferase] S-acetyldihydrolipoyllysine + Thiamine diphosphate ⇌ 2-Hydroxyethyl-ThPP + Enzyme N6-(lipoyl)lysine  (intracellular)
   Genes: CM9_01625 or CM9_01630 or CM9_01615 or CM9_01620

4. pyruvate:thiamin diphosphate acetaldehydetransferase (decarboxylating) (MNXR59103_i), EC 1.2.4.1, 2.2.1.6, 4.1.1.1
   H(+) + H(+) + pyruvate + Thiamine diphosphate ⇌ CO(2) + 2-Hydroxyethyl-ThPP  (intracellular)
   Genes: CM9_01625 or CM9_01630 or CM9_01615 or CM9_01620

5. pyruvate:ferredoxin 2-oxidoreductase (CoA-acetylating) (MNXR56605_i), EC 1.2.7.-, 1.2.7.1
   H(+) + CO(2) + reduced ferredoxin + acetyl-CoA(4-) ⇌ CoA + oxidized ferredoxin + pyruvate  (intracellular)
   Genes: CM9_01615 or CM9_01620 or CM9_01625 or CM9_01630

6. (S)-Lactate:NAD+ oxidoreductase (MNXR3215_i), EC 1.1.1.27
   H(+) + NADH(2-) + pyruvate ⇌ (S)-lactate + NAD(+)  (intracellular)
   Genes: CM9_02710

7. (S)-Lactate:ferricytochrome-c 2-oxidoreductase (MNXR3190_i), EC 1.1.2.3
   2 H(+) + pyruvate + 2 ferrocytochrome c ⇌ (S)-lactate + 2 ferricytochrome c  (intracellular)
   Genes: CM9_02710

8. (S)-Lactate:oxaloacetate oxidoreductase (MNXR6946_i), EC 1.1.99.7
   pyruvate + (S)-malate ⇌ (S)-lactate + oxaloacetate  (intracellular)
   Genes: CM9_02710

9. enzyme N6-(dihydrolipoyl)lysine:NAD+ oxidoreductase (MNXR60456_i), EC 1.8.1.4
   H(+) + NADH(2-) + Enzyme N6-(lipoyl)lysine ⇌ dihydrolipoylprotein + NAD(+)  (intracellular)
   Genes: CM9_01615 or CM9_01620 or CM9_01625 or CM9_01630

10. ATP:pyruvate 2-O-phosphotransferase (MNXR4545_i), EC 2.7.1.40
   pyruvate + ATP ⇌ H(+) + ADP + phosphoenolpyruvate  (intracellular)
   Genes: CM9_01270

11. NTP:pyruvate O2-phosphotransferase (MNXR15015_i), EC 2.7.1.40
   pyruvate + ribonucleoside triphosphate ⇌ ribonucleoside diphosphate + phosphoenolpyruvate  (intracellular)
   Genes: CM9_01270

12. ATP:pyruvate,water phosphotransferase (MNXR4414_i), EC 2.7.9.2
   H2O + pyruvate + ATP ⇌ 2 H(+) + AMP + phosphoenolpyruvate + phosphate  (intracellular)
   Genes: CM9_01270

13. Acetyl-CoA:formate C-acetyltransferase (MNXR4175_i), EC 1.97.1.4, 2.3.1.54
   CoA + pyruvate ⇌ acetyl-CoA(4-) + formate  (intracellular)
   Genes: CM9_01615 or CM9_01620 or CM9_01625 or CM9_01630

14. ATP:acetate phosphotransferase (MNXR390_i), EC 2.7.2.1, 2.7.2.15
   acetyl phosphate(2-) + ADP ⇌ acetate + ATP  (intracellular)
   Genes: CM9_02135

15. diphosphate:acetate phosphotransferase (MNXR8294_i), EC 2.7.2.12
   acetyl phosphate(2-) + phosphate ⇌ diphosphate(3-) + acetate  (intracellular)
   Genes: CM9_02135

Genes: CM9_01625, CM9_01630, CM9_01615, CM9_01620, CM9_02710, CM9_01270, CM9_01790, CM9_02135